Histidine metabolism in Stackebrandtia nassauensis (strain DSM 44728 / NRRL B-16338 / NBRC 102104 / LLR-40K-21)
Subsystem of Path2Models BMID000000141084, a genome-scale metabolic model of Stackebrandtia nassauensis (strain DSM 44728 / NRRL B-16338 / NBRC 102104 / LLR-40K-21). It holds 21 reactions and 36 genes.
The model assigns no subsystems; reactions are grouped by the KEGG pathway of their KEGG reaction, so a group may be only a fragment of its pathway. Arrows are two-way because the pipeline did not curate directions.

1. 4-imidazolone-5-propanoate:oxygen oxidoreductase, EC 1.14.13.-, 1.17.3.2
   H2O + dioxygen + 4-Imidazolone-5-propanoate <=> hydrogen peroxide + hydantoin-5-propionate  (intracellular)
   Genes: Snas_5592

2. 4-imidazolone-5-propanoate amidohydrolase, EC 3.5.2.7
   H(+) + H2O + 4-Imidazolone-5-propanoate <=> H(+) + N-formimidoyl-L-glutamate(1-)  (intracellular)
   Genes: Snas_0099 or MetaCyc_GHHC_103_MONOMER

3. N-Formimino-L-glutamate formiminohydrolase, EC 3.5.3.8
   H2O + N-formimidoyl-L-glutamate(1-) <=> formamide + L-glutamate  (intracellular)
   Genes: MetaCyc_GHHC_1945_MONOMER or MetaCyc_GHHC_5668_MONOMER

4. 5-Amino-2-oxopentanoate:2-oxoglutarate aminotransferase, EC 2.6.1.9
   3-(imidazol-4-yl)-2-oxopropyl phosphate(2-) + L-glutamate <=> L-histidinol phosphate(1-) + 2-oxoglutarate  (intracellular)
   Genes: Snas_0289 or Snas_3996 or MetaCyc_GHHC_295_MONOMER or MetaCyc_GHHC_4024_MONOMER

5. R00270
   H(+) + H2O + 4-oxoglutaramate <=> H(+) + NH4(+) + 2-oxoglutarate  (intracellular)

6. L-histidine ammonia-lyase (urocanate-forming), EC 4.3.1.3
   NH4(+) + trans-urocanate <=> L-histidine zwitterion  (intracellular)
   Genes: Snas_3094 or MetaCyc_GHHC_3120_MONOMER or MetaCyc_GHHC_5095_MONOMER

7. L-histidinal:NAD+ oxidoreductase, EC 1.1.1.23
   H2O + L-histidinal + NAD(+) <=> 2 H(+) + NADH(2-) + L-histidine zwitterion  (intracellular)
   Genes: Snas_3997 or MetaCyc_GHHC_4025_MONOMER

8. S-adenosyl-L-methionine:L-histidine N-methyltransferase, EC 2.1.1.-
   H(+) + S-adenosyl-L-homocysteine + N(pros)-methyl-L-histidine <=> L-histidine zwitterion + S-adenosyl-L-methionine  (intracellular)
   Genes: Snas_4525

9. Imidazole acetaldehyde:NAD+ oxidoreductase, EC 1.2.1.3
   2 H(+) + NADH(2-) + imidazole-4-acetate <=> imidazole-4-acetaldehyde + H2O + NAD(+)  (intracellular)
   Genes: Snas_1782 or MetaCyc_GHHC_1799_MONOMER

10. L-Histidinol:NAD+ oxidoreductase, EC 1.1.1.23
   H(+) + NADH(2-) + L-histidinal <=> L-histidinol(1+) + NAD(+)  (intracellular)
   Genes: Snas_3997 or MetaCyc_GHHC_4025_MONOMER

11. L-Histidinol-phosphate phosphohydrolase, EC 3.1.3.15
   L-histidinol(1+) + phosphate <=> L-histidinol phosphate(1-) + H2O  (intracellular)
   Genes: Snas_5194 or MetaCyc_GHHC_5229_MONOMER

12. N-Methylhistamine:oxygen oxidoreductase (deaminating) (copper-containing), EC 1.4.3.4
   H2O + N(tele)-methylhistaminium + dioxygen <=> NH4(+) + hydrogen peroxide + 1-methylimidazole-4-acetaldehyde  (intracellular)
   Genes: Snas_0821

13. N-Formimino-L-glutamate iminohydrolase, EC 3.5.3.13
   H2O + N-formimidoyl-L-glutamate(1-) <=> N-formyl-L-glutamate(2-) + NH4(+)  (intracellular)
   Genes: MetaCyc_GHHC_5818_MONOMER

14. R04558, EC 2.4.2.-, 4.1.3.-
   H(+) + D-erythro-1-(imidazol-4-yl)glycerol 3-phosphate(2-) + 5-amino-1-(5-phospho-D-ribosyl)imidazole-4-carboxamide(2-) + L-glutamate <=> 5-[(5-phospho-1-deoxy-D-ribulos-1-ylimino)methylamino]-1-(5-phospho-D-ribosyl)imidazole-4-carboxamide + L-glutamine zwitterion  (intracellular)
   Genes: Snas_3988 or Snas_3993 or MetaCyc_GHHC_4016_MONOMER

15. N-(5'-Phospho-D-ribosylformimino)-5-amino-1- (5''-phospho-D-ribosyl)-4-imidazolecarboxamide ketol-isomerase, EC 5.3.1.16
   1-(5-phospho-D-ribosyl)-5-[(5-phospho-D-ribosylamino)methylideneamino]imidazole-4-carboxamide(4-) <=> 5-[(5-phospho-1-deoxy-D-ribulos-1-ylimino)methylamino]-1-(5-phospho-D-ribosyl)imidazole-4-carboxamide  (intracellular)
   Genes: Snas_3992 or MetaCyc_GHHC_4020_MONOMER

16. 4,5-Dihydro-4-oxo-5-imidazolepropanoate hydro-lyase, EC 4.2.1.49
   H(+) + 4-Imidazolone-5-propanoate <=> H(+) + H2O + trans-urocanate  (intracellular)
   Genes: Snas_0100 or MetaCyc_GHHC_104_MONOMER

17. 1-(5-phospho-D-ribosyl)-ATP:diphosphate phospho-alpha-D-ribosyl-transferase, EC 2.4.2.17
   ATP + 5-phosphoribosyl diphosphate <=> diphosphate(3-) + 1-(5-phospho-D-ribosyl)-ATP  (intracellular)
   Genes: Snas_2601 or MetaCyc_GHHC_2623_MONOMER

18. Phosphoribosyl-ATP pyrophosphohydrolase, EC 3.6.1.31
   H(+) + diphosphate(3-) + 1-(5-phosphoribosyl)-5'-AMP <=> 1-(5-phospho-D-ribosyl)-ATP + H2O  (intracellular)
   Genes: Snas_2600 or MetaCyc_GHHC_2622_MONOMER

19. D-erythro-1-(Imidazol-4-yl)glycerol 3-phosphate hydro-lyase, EC 4.2.1.19
   3-(imidazol-4-yl)-2-oxopropyl phosphate(2-) + H2O <=> D-erythro-1-(imidazol-4-yl)glycerol 3-phosphate(2-)  (intracellular)
   Genes: Snas_3995 or MetaCyc_GHHC_4023_MONOMER

20. 1-(5-phospho-D-ribosyl)-AMP 1,6-hydrolase, EC 3.5.4.19
   1-(5-phospho-D-ribosyl)-5-[(5-phospho-D-ribosylamino)methylideneamino]imidazole-4-carboxamide(4-) <=> 1-(5-phosphoribosyl)-5'-AMP + H2O  (intracellular)
   Genes: Snas_2507 or MetaCyc_GHHC_2529_MONOMER

21. R04282
   H(+) + H2O + 4-Imidazolone-5-propanoate <=> H(+) + formyl-isoglutamine  (intracellular)

Genes: Snas_5592, Snas_0099, MetaCyc_GHHC_103_MONOMER, Snas_0100, MetaCyc_GHHC_104_MONOMER, Snas_3094, MetaCyc_GHHC_3120_MONOMER, MetaCyc_GHHC_5095_MONOMER, Snas_1782, MetaCyc_GHHC_1799_MONOMER, Snas_0821, Snas_2601, MetaCyc_GHHC_2623_MONOMER, Snas_3997, MetaCyc_GHHC_4025_MONOMER, Snas_5194, MetaCyc_GHHC_5229_MONOMER, Snas_0289, Snas_3996, MetaCyc_GHHC_295_MONOMER, MetaCyc_GHHC_4024_MONOMER, Snas_3995, MetaCyc_GHHC_4023_MONOMER, Snas_3992, MetaCyc_GHHC_4020_MONOMER, Snas_2507, MetaCyc_GHHC_2529_MONOMER, Snas_2600, MetaCyc_GHHC_2622_MONOMER, Snas_3988, Snas_3993, MetaCyc_GHHC_4016_MONOMER, Snas_4525, MetaCyc_GHHC_1945_MONOMER, MetaCyc_GHHC_5668_MONOMER, MetaCyc_GHHC_5818_MONOMER